iYL1228 strain model KP12796: Glycine, Serine and threonine metabolism
Organism: Klebsiella pneumoniae strain KP12796
3 reactions and 1 gene.

reaction | equation | compartment | EC | gene rule | PMID
APPLDHr: Aminopropanol dehydrogenase reversible | Aminoacetone + H+ + Nicotinamide adenine dinucleotide - reduced -> 1-Aminopropan-2-ol + Nicotinamide adenine dinucleotide | cytosol | 1.1.1.75, 2.3.1.37 | - | -
CYS: L-cysteine | Hydrogen sulfide + L-Serine <-> L-Cysteine + H2O | cytosol | 4.2.1.22, 4.4.1.1 | KPN_03409 | -
CYSTS: Cystathionine beta synthase | L-Homocysteine + L-Serine -> L-Cystathionine + H2O | cytosol | 4.2.1.22 | KPN_03409 | -